One subsystem of AGORA2 Staphylococcus aureus subsp aureus CIG1176, a genome-scale metabolic model of Staphylococcus aureus subsp aureus CIG1176, version 2.01: 5 reactions and 4 genes.

1. Dimethylallyltranstransferase, EC 2.5.1.1
   Dimethylallyl diphosphate + Isopentenyl diphosphate → Geranyl diphosphate + Diphosphate  (cytosol)
   Genes: DH40_RS15690 and unknown genes
   Rhea 22411; KEGG R01658; MetaNetX MNXR97512

2. Geranyltranstransferase, EC 2.5.1.10
   Geranyl diphosphate + Isopentenyl diphosphate → Farnesyl diphosphate + Diphosphate  (cytosol)
   Genes: unknown gene and DH40_RS15690 and unknown genes
   Rhea 19364; KEGG R02003; MetaNetX MNXR99634

3. Farnesyltranstransferase, EC 2.5.1.29
   Farnesyl diphosphate + Isopentenyl diphosphate → 2-trans,6-trans,10-trans-geranylgeranyl diphosphate(3-) + Diphosphate  (cytosol)
   Genes: DH40_RS15085 or DH40_RS15095
   MetaNetX MNXR55435

4. Farnesyltranstransferase (Trans, Trans, Cis-Geranylgeranyl Diphosphate-Generating), EC 2.5.1.-
   Farnesyl diphosphate + Isopentenyl diphosphate → Diphosphate + trans,trans,cis-Geranylgeranyl diphosphate  (cytosol)
   Genes: DH40_RS13855
   MetaNetX MNXR99666

5. (R)-Mevalonate:NADP+ Oxidoreductase (Coa Acylating), EC 1.1.1.34
   CoA + (R)-mevalonate + 2 NADP+ ⇌ 2 H+ + Hydroxymethylglutaryl-CoA + 2 NADPH  (cytosol)
   MetaNetX MNXR2981

Subsystem: Cholesterol metabolism